Published model iAI549: Butanoate metabolism
Organism: an organism that the file does not name
1 reaction.
The model file names no subsystems; reactions are grouped by the subsystem or pathway that their identifiers have in BiGG, VMH, KEGG or MetaCyc, so a group may be only a fragment of its pathway.

- CO2 + H2O ⇌ H + Bicarbonate in the cytosol. carbonate dehydratase HCO3 equilibration reaction (EC 4.2.1.1), no gene assigned.